A KEGG organism pathway
Organism: Limosilactobacillus reuteri subsp. reuteri DSM 20016 (Prokaryotes > Bacteria > Bacilli > Limosilactobacillus)
Genes are placed on KEGG's reference pathway by orthology. The organism may not use every step.

Interactions and regulation (reference wiring, genes placed by orthology):
Lreu_1586 [luxS] is linked to R-THMF (relation type not given).

Genes:
Lreu_1586: quorum-sensing autoinducer 2 (AI-2), LuxS [K07173; EC 4.4.1.21]
Lreu_0878: diaminohydroxyphosphoribosylaminopyrimidine deaminase / 5-amino-6-(5-phosphoribosylamino)uracil reductase [K11752; EC 3.5.4.26, 1.1.1.193]
Lreu_1942: 60 kDa inner membrane insertion protein [K03217]
Lreu_1223: 60 kDa inner membrane insertion protein [K03217]
Lreu_0306: protein translocase subunit secE/sec61 gamma [K03073]
Lreu_0392: preprotein translocase, SecG subunit [K03075]
Lreu_1463: protein translocase subunit secY/sec61 alpha [K03076]
Lreu_0530: protein translocase subunit yajC [K03210]
Lreu_0365: protein translocase subunit secA [K03070; EC 7.4.2.8]
Lreu_1157: signal recognition particle-docking protein FtsY [K03110]
Lreu_1155: signal recognition particle subunit FFH/SRP54 (srp54) [K03106; EC 3.6.5.4]

The pathway described above: Quorum sensing - Limosilactobacillus reuteri subsp. reuteri DSM 20016
KEGG pathway lre02024
Class: Cellular Processes > Cellular community - prokaryotes

Quorum sensing (QS) is a regulatory system that allows bacteria to share information about cell density and adjust gene expression accordingly. All QS bacteria produce and release chemical signal molecules called autoinducers (AIs) that increase in concentration as a function of cell density. The most commonly studied AIs belong to one of the following three categories: acylated homoserine lactones, also referred to as AI-1, used by Gram-negative bacteria; peptide signals, used by Gram-positive bacteria; and AI-2, used by both Gram-negative and Gram-positive bacteria. QS can be divided into at least 4 steps: production of AIs by the bacterial cell; release of AIs, either actively or passively, into the surrounding environment; recognition of AIs by specific receptors; and leading to changes in gene regulation once they exceed a threshold concentration. The processes controlled by QS include virulence, competence, conjugation, antibiotic production, motility, sporulation, and biofilm formation.
